toxoflavin biosynthesis in an organism or community that the file does not name
Subsystem of HS (PaulineGHG/aucomana), a genome-scale metabolic model of an organism or community that the file does not name. It holds 3 reactions and 3 genes.

- 3 H2O + GTP -> 2 H+ + diphosphate + 2,5-diamino-6-(5-phospho-D-ribosylamino)pyrimidin-4(3H)-one + formate in the cytosol. GTP cyclohydrolase II, encoded by (EcHS_A3219) or (EcHS_A1388).
- H+ + H2O + 2,5-diamino-6-(5-phospho-D-ribosylamino)pyrimidin-4(3H)-one -> 5-amino-6-(5-phospho-D-ribosylamino)uracil + ammonium in the cytosol. riboflavin biosynthesis protein RibD, encoded by EcHS_A0485.
- 5-amino-6-(5-phospho-D-ribosylamino)uracil + NADPH + H+ -> 5-amino-6-(5-phospho-D-ribitylamino)uracil + NADP+ in the cytosol. riboflavin biosynthesis protein RibD, encoded by EcHS_A0485.